# Cysteine and methionine metabolism - Brevibacillus sp. HD3.3A
KEGG pathway breh00270
Organism: Brevibacillus sp. HD3.3A (Prokaryotes > Bacteria > Bacilli > Brevibacillus)
Genes are placed on KEGG's reference pathway by orthology. The organism may not use every step.
Only part of this genome's gene assignments is listed here.
Class: Metabolism > Amino acid metabolism

Methionine salvage pathway (module M00034, complete in this genome)
Step 1: L-Methionine => S-Adenosyl-L-methionine. Orthophosphate + Diphosphate + S-Adenosyl-L-methionine <=> ATP + L-Methionine + H2O (R00177, EC 2.5.1.6). Catalysed by S-adenosylmethionine synthetase: metK (HP435_26200).
Step 2: S-Adenosyl-L-methionine => S-Adenosylmethioninamine. S-Adenosyl-L-methionine + H+ <=> S-Adenosylmethioninamine + CO2 (R00178, EC 4.1.1.50). Catalysed by S-adenosylmethionine decarboxylase: speD (HP435_04280), speD (HP435_18460).
Step 3: S-Adenosylmethioninamine => 5'-Methylthioadenosine. S-Adenosylmethioninamine + Putrescine <=> 5'-Methylthioadenosine + Spermidine (R01920, EC 2.5.1.16). Catalysed by spermidine synthase: speE (HP435_26755).
Step 4: 5'-Methylthioadenosine => 5-Methylthio-D-ribose. 5'-Methylthioadenosine + H2O <=> Adenine + 5-Methylthio-D-ribose (R01401, EC 3.2.2.9). Catalysed by adenosylhomocysteine nucleosidase: HP435_20105.
Step 5: 5-Methylthio-D-ribose => S-Methyl-5-thio-D-ribose 1-phosphate. ATP + 5-Methylthio-D-ribose <=> ADP + S-Methyl-5-thio-D-ribose 1-phosphate (R04143, EC 2.7.1.100). Catalysed by 5-methylthioribose kinase: mtnK (HP435_23870).
- Alternative to steps 4-5: 5'-Methylthioadenosine => S-Methyl-5-thio-D-ribose 1-phosphate. 5'-Methylthioadenosine + Orthophosphate <=> Adenine + S-Methyl-5-thio-D-ribose 1-phosphate (R01402, EC 2.4.2.28). Catalysed by purine-nucleoside/S-methyl-5'-thioadenosine phosphorylase / adenosine deaminase: pgeF (HP435_18135).
Step 6: S-Methyl-5-thio-D-ribose 1-phosphate <=> S-Methyl-5-thio-D-ribulose 1-phosphate (R04420, EC 5.3.1.23). Catalysed by methylthioribose-1-phosphate isomerase: mtnA (HP435_23865).
Step 7: S-Methyl-5-thio-D-ribulose 1-phosphate => 2,3-Diketo-5-methylthiopentyl-1-phosphate. Reaction R07392.
Step 8: 2,3-Diketo-5-methylthiopentyl-1-phosphate => 2-Hydroxy-3-keto-5-methylthiopentenyl-1-phosphate. Reaction R07393.
Step 9: 2-Hydroxy-3-keto-5-methylthiopentenyl-1-phosphate => 1,2-Dihydroxy-5-(methylthio)pent-1-en-3-one. Reaction R07394.
Step 10: 1,2-Dihydroxy-5-(methylthio)pent-1-en-3-one => 4-Methylthio-2-oxobutanoic acid. Reaction R07364.
Step 11: 4-Methylthio-2-oxobutanoic acid => L-Methionine. Reaction R07396 or R12507.

Cysteine biosynthesis, serine => cysteine (module M00021, complete in this genome)
Step 1: L-Serine <=> O-Acetyl-L-serine. L-Serine + Acetyl-CoA <=> O-Acetyl-L-serine + CoA (R00586, EC 2.3.1.30). Catalysed by serine O-acetyltransferase: cysE (HP435_01375).
Step 2: O-Acetyl-L-serine + Hydrogen sulfide => L-Cysteine. O-Acetyl-L-serine + Hydrogen sulfide <=> L-Cysteine + Acetate (R00897, EC 2.5.1.47). Catalysed by cysteine synthase: cysK (HP435_01210), cysK (HP435_09115).

Cysteine biosynthesis, methionine => cysteine (module M00609, partly present)
Step 1: L-Methionine => S-Adenosyl-L-methionine. Reaction R00177 (metK), as in step 1 of module M00034.
Step 2: S-Adenosyl-L-methionine => S-Adenosyl-L-homocysteine. Reaction R10404.
Step 3: S-Adenosyl-L-homocysteine => S-Ribosyl-L-homocysteine. S-Adenosyl-L-homocysteine + H2O <=> S-Ribosyl-L-homocysteine + Adenine (R00194, EC 3.2.2.9). Catalysed by adenosylhomocysteine nucleosidase: HP435_20105.
Step 4: S-Ribosyl-L-homocysteine => L-Homocysteine. Reaction R01291.
Step 5: L-Homocysteine => L-Cystathionine. O-Acetyl-L-serine + L-Homocysteine <=> L-Cystathionine + Acetate (R10305, EC 2.5.1.134). Catalysed by cystathionine beta-synthase (O-acetyl-L-serine): cysK (HP435_23355).
Step 6: L-Cystathionine <=> L-Cysteine. Reaction R01001.

Further reactions
- L-Homoserine <=> O-Succinyl-L-homoserine. Succinyl-CoA + L-Homoserine <=> CoA + O-Succinyl-L-homoserine (R01777, EC 2.3.1.46). Catalysed by homoserine O-succinyltransferase/O-acetyltransferase: metA (HP435_04500).
- L-Homoserine => O-Phospho-L-homoserine. ATP + L-Homoserine <=> ADP + O-Phospho-L-homoserine (R01771, EC 2.7.1.39). Catalysed by homoserine kinase: thrB (HP435_09795).
- L-Homocysteine => L-Methionine. 5-Methyltetrahydrofolate + L-Homocysteine <=> Tetrahydrofolate + L-Methionine (R00946, EC 2.1.1.13). Catalysed by 5-methyltetrahydrofolate--homocysteine methyltransferase: metH (HP435_11415).
- L-Homocysteine => L-Methionine. 5-Methyltetrahydropteroyltri-L-glutamate + L-Homocysteine <=> Tetrahydropteroyltri-L-glutamate + L-Methionine (R04405, EC 2.1.1.14). Catalysed by 5-methyltetrahydropteroyltriglutamate--homocysteine methyltransferase: metE (HP435_14255).
- S-Adenosyl-L-homocysteine => L-Homocysteine. S-Adenosyl-L-homocysteine + H2O <=> Adenosine + L-Homocysteine (R00192, EC 3.13.2.1). Catalysed by adenosylhomocysteinase: HP435_18250.
- L-Homoserine => O-Acetyl-L-homoserine. Acetyl-CoA + L-Homoserine <=> CoA + O-Acetyl-L-homoserine (R01776, EC 2.3.1.31). Catalysed by homoserine O-succinyltransferase/O-acetyltransferase: metA.
- 3-Phosphonooxypyruvate <=> 3-Phospho-D-glycerate. 3-Phospho-D-glycerate + NAD+ <=> 3-Phosphonooxypyruvate + NADH + H+ (R01513, EC 1.1.1.95). Catalysed by D-3-phosphoglycerate dehydrogenase / 2-oxoglutarate reductase: HP435_11780, serA (HP435_12540).
- O-Phospho-L-serine => L-Cysteine. O-Phospho-L-serine + Hydrogen sulfide <=> L-Cysteine + Orthophosphate (R07274, EC 2.5.1.47). Catalysed by cysteine synthase: cysK.
- (2R)-3-Sulfolactate <=> 3-Sulfopyruvate. (2R)-3-Sulfolactate + NAD+ <=> 3-Sulfopyruvate + NADH + H+ (R07136, EC 1.1.1.37). Catalysed by malate dehydrogenase: mdh (HP435_06935), mdh (HP435_27150).

Modules complete in this genome
- Cysteine biosynthesis, serine => cysteine (M00021)
- Methionine salvage pathway (M00034)
